One subsystem of Achromobacter xylosoxidans GCA_001810925.1 (cristalzucsd/Achromobacter_xylosoxidans), a genome-scale metabolic model of Achromobacter xylosoxidans: 78 reactions and 48 genes.
The model file names no subsystems; reactions are grouped by the subsystem or pathway that their identifiers have in BiGG, VMH, KEGG or MetaCyc, so a group may be only a fragment of its pathway.

1. Hydrogen sulfide oxidation
   2 O2 + Hydrogen sulfide => 2 H+ + Sulfate  (cytoplasm)

2. O2 transport via diffusion (periplasm)
   O2 [periplasm] <=> O2 [cytoplasm]
   Genes: none (spontaneous)

3. Enterochelin transport (secretion periplasm)
   H+ [periplasm] + Enterochelin [periplasm] => H+ [cytoplasm] + Enterochelin [extracellular]
   Genes: G_OFL42070__46__1

4. Enterobactin Fe(III) binding (spontaneous)
   Iron (Fe3+) + Enterochelin => Fe-enterobactin  (extracellular)
   Genes: none (spontaneous)

5. Cyanide sulfurtransferase (periplasmic), EC 2.8.1.1
   Hydrogen cyanide + Thiosulfate => Thiocyanate + H+ + Sulfite  (periplasm)
   Genes: G_OFL35164__46__1

6. NO transport (diffusion)
   Nitric oxide [periplasm] <=> Nitric oxide [cytoplasm]
   Genes: none (spontaneous)

7. Nitrious oxide transport (diffusion)
   Nitrous oxide [periplasm] <=> Nitrous oxide [cytoplasm]
   Genes: none (spontaneous)

8. Ferrichrome Fe(III)-loading reaction (spontaneous)
   Ferrichrome minus Fe(III) + Iron (Fe3+) => Ferrichrome  (extracellular)
   Genes: none (spontaneous)

9. Aerobactin Fe-loading reaction (spontaneous)
   Aerobactin minus Fe3 + Iron (Fe3+) => Aerobactin  (extracellular)
   Genes: none (spontaneous)

10. Ferroxamine Fe3-loading reaction (spontaneous)
   Iron (Fe3+) + Ferroxamine minus Fe(3) => Generic ferrioxamine-Fe-III  (extracellular)
   Genes: none (spontaneous)

11. Fe(III) hydroxamate Fe-loading reaction (spontaneaous)
   Iron (Fe3+) + Fe(III)hydoxamate, unloaded => Fe(III)hydroxamate  (extracellular)
   Genes: none (spontaneous)

12. Coprogen Fe-loading reaction (spontaneaous)
   Coprogen unloaded (no Fe(III)) + Iron (Fe3+) => Coprogen  (extracellular)
   Genes: none (spontaneous)

13. Ammonia reversible transport (periplasm)
   Ammonium [periplasm] <=> Ammonium [cytoplasm]
   Genes: G_OFL40137__46__1

14. Nitrate transport in via nitrite antiport (periplasm)
   Nitrate [periplasm] + Nitrite [cytoplasm] => Nitrite [periplasm] + Nitrate [cytoplasm]
   Genes: G_OFL43642__46__1 or G_OFL43643__46__1

15. Tungstate transport via ABC system (periplasm), EC 3.6.3.55
   ATP [cytoplasm] + Tungstate [periplasm] + H2O [cytoplasm] => H+ [cytoplasm] + ADP [cytoplasm] + Phosphate [cytoplasm] + Tungstate [cytoplasm]
   Genes: G_OFL39291__46__1 and G_OFL39290__46__1 and G_OFL39289__46__1

16. Molybdate transport via ABC system (periplasm), EC 3.6.3.29
   ATP [cytoplasm] + Molybdate [periplasm] + H2O [cytoplasm] => H+ [cytoplasm] + ADP [cytoplasm] + Phosphate [cytoplasm] + Molybdate [cytoplasm]
   Genes: G_OFL39291__46__1 and G_OFL39290__46__1 and G_OFL39289__46__1

17. Magnesium (Mg+2) ABC transporter (ubtake, periplasm), EC 3.6.3.2
   ATP [cytoplasm] + Magnesium [periplasm] + H2O [cytoplasm] => H+ [cytoplasm] + Magnesium [cytoplasm] + ADP [cytoplasm] + Phosphate [cytoplasm]
   Genes: G_OFL43419__46__1

18. Magnesium (Mg+2) transport in/out via proton antiport (periplasm)
   2 H+ [cytoplasm] + Magnesium [periplasm] <=> 2 H+ [periplasm] + Magnesium [cytoplasm]

19. SO2 transport via diffusion (periplasm)
   Sulfur dioxide [periplasm] <=> Sulfur dioxide [cytoplasm]
   Genes: none (spontaneous)

20. Sulfate transport in via proton symport (periplasm to cytoplasm)
   H+ [periplasm] + Sulfate [periplasm] => H+ [cytoplasm] + Sulfate [cytoplasm]

21. Calcium / sodium antiporter (1:1)
   Sodium [periplasm] + Calcium [cytoplasm] <=> Calcium [periplasm] + Sodium [cytoplasm]

22. Magnesium (+2) transport in via diffusion
   Magnesium [periplasm] => Magnesium [cytoplasm]
   Genes: G_OFL45840__46__1

23. Chloride transport out via proton antiport (2:1) (periplasm)
   H+ [cytoplasm] + 2 Chloride [periplasm] => H+ [periplasm] + 2 Chloride [cytoplasm]
   Genes: G_OFL34439__46__1

24. Dicitrate Fe(III) binding (spontaneous)
   2 Citrate + Iron (Fe3+) => Fe(III)dicitrate  (extracellular)
   Genes: none (spontaneous)

25. Phosphate reversible transport via symport (periplasm)
   H+ [periplasm] + Phosphate [periplasm] => H+ [cytoplasm] + Phosphate [cytoplasm]
   Genes: G_OFL37177__46__1

26. Chloride ion transport in via diffusion (periplasm)
   Chloride [periplasm] => Chloride [cytoplasm]
   Genes: G_OFL34439__46__1

27. Phosphate export via facillated diffusion (periplasm)
   Phosphate [cytoplasm] => Phosphate [periplasm]
   Genes: G_OFL35160__46__1

28. Thiosulfate transport via ABC system (periplasm), EC 3.6.3.25
   ATP [cytoplasm] + H2O [cytoplasm] + Thiosulfate [periplasm] => H+ [cytoplasm] + ADP [cytoplasm] + Phosphate [cytoplasm] + Thiosulfate [cytoplasm]
   Genes: G_OFL32388__46__1

29. Sulfate transport via ABC system (periplasm), EC 3.6.3.25
   ATP [cytoplasm] + H2O [cytoplasm] + Sulfate [periplasm] => H+ [cytoplasm] + ADP [cytoplasm] + Phosphate [cytoplasm] + Sulfate [cytoplasm]
   Genes: G_OFL32388__46__1

30. Aminoalkylphosphonate N-acetyltransferase
   Acetyl-CoA + Aminomethylphosphonate => 2-N-acetamidomethylphosphonate + Coenzyme A  (cytoplasm)
   Genes: G_OFL36066__46__1

31. Copper (Cu +1) ABC transporter (periplasm), EC 3.6.3.54
   ATP [cytoplasm] + H2O [cytoplasm] + Cu+ [cytoplasm] => H+ [cytoplasm] + ADP [cytoplasm] + Phosphate [cytoplasm] + Cu+ [periplasm]
   Genes: G_OFL36258__46__1

32. Mercury (Hg+2) ABC transporter (periplasm)
   Mercury charged 2 [cytoplasm] + ATP [cytoplasm] + H2O [cytoplasm] => H+ [cytoplasm] + ADP [cytoplasm] + Phosphate [cytoplasm] + Mercury charged 2 [periplasm]
   Genes: G_OFL36258__46__1

33. Ferric-dicitrate reductase via nadph
   2 Fe(III)dicitrate + Nicotinamide adenine dinucleotide phosphate - reduced => H+ + 2 Fe2+ + Nicotinamide adenine dinucleotide phosphate + 4 Citrate  (cytoplasm)
   Genes: G_OFL42861__46__1

34. Iron (Fe+2) transport out via proton antiport (periplasm)
   H+ [periplasm] + Fe2+ [cytoplasm] => Fe2+ [periplasm] + H+ [cytoplasm]
   Genes: G_OFL44147__46__1

35. Ferroxidase, EC 1.16.3.1
   4 Fe2+ + 4 H+ + O2 => 2 H2O + 4 Iron (Fe3+)  (periplasm)
   Genes: G_OFL40650__46__1

36. Iron (III) transport via ABC system (periplasm to cytoplasm), EC 3.6.3.30
   ATP [cytoplasm] + H2O [cytoplasm] + Iron (Fe3+) [periplasm] => H+ [cytoplasm] + ADP [cytoplasm] + Phosphate [cytoplasm] + Iron (Fe3+) [cytoplasm]

37. Iron (II) transport in via proton symport (periplasm)
   Fe2+ [periplasm] + H+ [periplasm] => H+ [cytoplasm] + Fe2+ [cytoplasm]
   Genes: G_OFL40032__46__1

38. Iron (+2) transport in via permease (no H+)
   Fe2+ [periplasm] => Fe2+ [cytoplasm]
   Genes: G_OFL42591__46__1

39. Phosphate transport via ABC system (uptake, periplasm), EC 3.6.3.27
   ATP [cytoplasm] + H2O [cytoplasm] + Phosphate [periplasm] => H+ [cytoplasm] + ADP [cytoplasm] + 2 Phosphate [cytoplasm]
   Genes: G_OFL37064__46__1 and G_OFL37066__46__1 and G_OFL37065__46__1 and G_OFL37063__46__1

40. Mercury (Hg+2) transport out via proton antiport (periplasm)
   H+ [periplasm] + Mercury charged 2 [cytoplasm] => H+ [cytoplasm] + Mercury charged 2 [periplasm]
   Genes: G_OFL44147__46__1

41. Sodium proton antiporter (H:NA is 2) (periplasm)
   2 H+ [periplasm] + Sodium [cytoplasm] => 2 H+ [cytoplasm] + Sodium [periplasm]
   Genes: G_OFL37913__46__1

42. Selenatenate transport via ABC system (periplasm)
   ATP [cytoplasm] + Selenate [periplasm] + H2O [cytoplasm] => H+ [cytoplasm] + ADP [cytoplasm] + Phosphate [cytoplasm] + Selenate [cytoplasm]
   Genes: G_OFL40969__46__1 or G_OFL40970__46__1

43. Ferric-dicitrate transport via ABC system (periplasm)
   ATP [cytoplasm] + H2O [cytoplasm] + Fe(III)hydroxamate [periplasm] => H+ [cytoplasm] + ADP [cytoplasm] + Phosphate [cytoplasm] + Fe(III)hydroxamate [cytoplasm]
   Genes: G_OFL44652__46__1 and G_OFL40975__46__1

44. Iron transport from ferric-dicitrate via ABC system (periplasm)
   ATP [cytoplasm] + H2O [cytoplasm] + Fe(III)dicitrate [periplasm] => H+ [cytoplasm] + ADP [cytoplasm] + Phosphate [cytoplasm] + Iron (Fe3+) [cytoplasm] + 2 Citrate [cytoplasm]
   Genes: G_OFL40975__46__1 and G_OFL44652__46__1

45. Calcium (Ca+2) transport out via proton antiport (periplasm)
   H+ [periplasm] + Calcium [cytoplasm] => Calcium [periplasm] + H+ [cytoplasm]
   Genes: G_OFL33889__46__1

46. Sodium transport out via proton antiport (cytoplasm to periplasm)
   H+ [periplasm] + Sodium [cytoplasm] => H+ [cytoplasm] + Sodium [periplasm]
   Genes: G_OFL33889__46__1

47. Ferrichrome transport via ABC system (periplasm), EC 3.6.3.34
   ATP [cytoplasm] + Ferrichrome [periplasm] + H2O [cytoplasm] => H+ [cytoplasm] + ADP [cytoplasm] + Phosphate [cytoplasm] + Ferrichrome [cytoplasm]
   Genes: G_OFL44652__46__1 and G_OFL40975__46__1 and G_OFL40965__46__1

48. Fe-enterobactin transport via ABC system (periplasm), EC 3.6.3.34
   ATP [cytoplasm] + H2O [cytoplasm] + Fe-enterobactin [periplasm] => H+ [cytoplasm] + ADP [cytoplasm] + Phosphate [cytoplasm] + Fe-enterobactin [cytoplasm]
   Genes: (G_OFL44652__46__1 and G_OFL40975__46__1 and G_OFL40965__46__1) or G_OFL40964__46__1

49. Fe-enterobactin reduction via nadph
   Nicotinamide adenine dinucleotide phosphate - reduced + 2 Fe-enterobactin => H+ + 2 Fe2+ + Nicotinamide adenine dinucleotide phosphate + 2 Enterochelin  (cytoplasm)
   Genes: G_OFL42861__46__1

50. FMNH2-dependent monooxygenase, EC 1.14.14.5
   O2 + Isethionic acid + Reduced FMN => H+ + Sulfite + H2O + FMN + Glycolaldehyde  (cytoplasm)
   Genes: G_OFL32980__46__1

51. FMNH2-dependent monooxygenase (ethanesulfonate)
   O2 + Reduced FMN + Ethanesulfonate => H+ + Sulfite + H2O + FMN + Acetaldehyde  (cytoplasm)
   Genes: G_OFL32980__46__1

52. FMNH2-dependent monooxygenase (butanesulfonate), EC 1.14.14.5
   O2 + Butanesulfonate + Reduced FMN => Butanal + H+ + Sulfite + H2O + FMN  (cytoplasm)
   Genes: G_OFL32980__46__1

53. FMNH2-dependent monooxygenase (sulfoacetate)
   O2 + Sulfoacetate + Reduced FMN => H+ + Sulfite + Glyoxylate + H2O + FMN  (cytoplasm)
   Genes: G_OFL32980__46__1

54. FMNH2-dependent monooxygenase (methanesulfonate), EC 1.14.14.34, 1.14.14.5
   O2 + Reduced FMN + Methanesulfonate => H+ + Formaldehyde + Sulfite + H2O + FMN  (cytoplasm)
   Genes: G_OFL32980__46__1

55. 23dhbsz3 Fe III transport via ABC system periplasm
   ATP [cytoplasm] + H2O [cytoplasm] + 2-3-dihydroxybenzoylserine trimer-Fe-III [periplasm] => H+ [cytoplasm] + ADP [cytoplasm] + Phosphate [cytoplasm] + 2-3-dihydroxybenzoylserine trimer-Fe-III [cytoplasm]
   Genes: G_OFL44652__46__1 and G_OFL40975__46__1 and G_OFL40965__46__1 and G_OFL40964__46__1

56. Fe(III)-(2,3-dihydroxybenzoylserine)3 reductase via NADPH
   Nicotinamide adenine dinucleotide phosphate - reduced + 2 2-3-dihydroxybenzoylserine trimer-Fe-III => 3 H+ + 2 Fe2+ + Nicotinamide adenine dinucleotide phosphate + 2 2-3-dihydroxybenzoylserine trimer  (cytoplasm)
   Genes: G_OFL42861__46__1

57. Silver transport out via proton antiport
   H+ [extracellular] + Silver [cytoplasm] => Silver [extracellular] + H+ [cytoplasm]
   Genes: G_OFL34370__46__1 and G_OFL40502__46__1 and G_OFL40762__46__1

58. Potassium transport in via proton symport (periplasm)
   H+ [periplasm] + Potassium [periplasm] => H+ [cytoplasm] + Potassium [cytoplasm]
   Genes: G_OFL33306__46__1 or G_OFL33307__46__1

59. Potassium transport out via proton antiport (periplasm)
   H+ [periplasm] + Potassium [cytoplasm] => H+ [cytoplasm] + Potassium [periplasm]
   Genes: G_OFL33889__46__1

60. Potassium ABC transporter (periplasm), EC 3.6.3.10, 3.6.3.12
   ATP [cytoplasm] + H2O [cytoplasm] + Potassium [periplasm] => H+ [cytoplasm] + ADP [cytoplasm] + Phosphate [cytoplasm] + Potassium [cytoplasm]
   Genes: G_OFL37560__46__1 and G_OFL37559__46__1 and (G_OFL37558__46__1 or G_OFL37558__46__1)

61. Nickel transport via ABC system (uptake, periplasm), EC 3.6.3.24
   ATP [cytoplasm] + Nickel [periplasm] + H2O [cytoplasm] => H+ [cytoplasm] + Nickel [cytoplasm] + ADP [cytoplasm] + Phosphate [cytoplasm]
   Genes: G_OFL43419__46__1

62. Nickle (Ni+2) transport out via proton antiport (periplasm)
   Nickel [cytoplasm] + H+ [periplasm] => H+ [cytoplasm] + Nickel [periplasm]
   Genes: G_OFL44147__46__1 or G_OFL32356__46__1

63. Nickel (+2) transport in via permease (no H+)
   Nickel [periplasm] => Nickel [cytoplasm]
   Genes: G_OFL34035__46__1

64. Nickle (Ni+2) ABC transporter (periplasm), EC 3.6.3.24
   Nickel [cytoplasm] + ATP [cytoplasm] + H2O [cytoplasm] => H+ [cytoplasm] + ADP [cytoplasm] + Phosphate [cytoplasm] + Nickel [periplasm]
   Genes: G_OFL36258__46__1

65. Copper (Cu+2) ABC transporter (periplasm), EC 3.6.3.4
   ATP [cytoplasm] + Copper [cytoplasm] + H2O [cytoplasm] => Copper [periplasm] + H+ [cytoplasm] + ADP [cytoplasm] + Phosphate [cytoplasm]
   Genes: G_OFL36258__46__1 or G_OFL38311__46__1

66. Copper transport in via permease (no H+)
   Copper [periplasm] => Copper [cytoplasm]
   Genes: G_OFL42591__46__1

67. Cadmium (Cd+2) ABC transporter (periplasm), EC 3.6.3.46, 3.6.3.3
   Cadmium [cytoplasm] + ATP [cytoplasm] + H2O [cytoplasm] => H+ [cytoplasm] + Cadmium [periplasm] + ADP [cytoplasm] + Phosphate [cytoplasm]
   Genes: G_OFL38311__46__1 or G_OFL36258__46__1

68. Cadmium (+2) transport in via permease (no H+)
   Cadmium [periplasm] => Cadmium [cytoplasm]
   Genes: G_OFL42591__46__1

69. Cadmium (Cd+2) transport out via proton antiport (periplasm)
   Cadmium [cytoplasm] + H+ [periplasm] => H+ [cytoplasm] + Cadmium [periplasm]
   Genes: G_OFL32356__46__1

70. Zinc transport in via permease (no H+)
   Zinc [periplasm] => Zinc [cytoplasm]
   Genes: G_OFL42591__46__1

71. Zinc (Zn+2) ABC transporter, efflux (periplasm), EC 3.6.3.5
   Zinc [cytoplasm] + ATP [cytoplasm] + H2O [cytoplasm] => H+ [cytoplasm] + ADP [cytoplasm] + Phosphate [cytoplasm] + Zinc [periplasm]
   Genes: G_OFL36258__46__1

72. Zinc (Zn+2) transport via ABC system (periplasm), EC 3.6.3.5
   Zinc [periplasm] + ATP [cytoplasm] + H2O [cytoplasm] => H+ [cytoplasm] + ADP [cytoplasm] + Phosphate [cytoplasm] + Zinc [cytoplasm]
   Genes: G_OFL34377__46__1 and G_OFL34404__46__1 and G_OFL34376__46__1

73. Zinc (Zn+2) transport out via proton antiport (periplasm)
   H+ [periplasm] + Zinc [cytoplasm] => H+ [cytoplasm] + Zinc [periplasm]
   Genes: G_OFL32356__46__1

74. Cobalt transport in via permease (no H+)
   Co2+ [periplasm] => Co2+ [cytoplasm]
   Genes: G_OFL34035__46__1

75. Cobalt (Co+2) ABC transporter (periplasm)
   ATP [cytoplasm] + Co2+ [cytoplasm] + H2O [cytoplasm] => H+ [cytoplasm] + ADP [cytoplasm] + Phosphate [cytoplasm] + Co2+ [periplasm]
   Genes: G_OFL36258__46__1

76. Cobalt (Co+2) transport out via proton antiport (periplasm)
   H+ [periplasm] + Co2+ [cytoplasm] => H+ [cytoplasm] + Co2+ [periplasm]
   Genes: G_OFL32356__46__1

77. Manganese transport in via permease (no H+)
   Manganese [periplasm] => Manganese [cytoplasm]
   Genes: G_OFL42591__46__1

78. Manganese (Mn+2) transport out via proton antiport (periplasm)
   Manganese [cytoplasm] + H+ [periplasm] => H+ [cytoplasm] + Manganese [periplasm]
   Genes: G_OFL32356__46__1

Subsystem: Inorganic Ion Transport and Metabolism